Biosynthesis of siderophore group nonribosomal peptides in Haloquadratum walsbyi (strain DSM 16790 / HBSQ001)
Subsystem of Path2Models BMID000000141138, a genome-scale metabolic model of Haloquadratum walsbyi (strain DSM 16790 / HBSQ001). It holds 2 reactions and 5 genes.
The model assigns no subsystems; reactions are grouped by the KEGG pathway of their KEGG reaction, so a group may be only a fragment of its pathway. Arrows are two-way because the pipeline did not curate directions.

1. chorismate hydroxymutase (MNXR3070_i), EC 5.4.4.2, 5.4.99.6
   chorismate(2-) ⇌ isochorismate(2-)  (intracellular)
   Genes: HQ_RS04445 [HQ1872A] or MetaCyc_GJSR_936_MONOMER
   KEGG R01717

2. Isochorismate pyruvate-hydrolase (MNXR3071_i), EC 3.3.2.1
   H2O + isochorismate(2-) ⇌ 2,3-dihydroxy-2,3-dihydrobenzoate + pyruvate  (intracellular)
   Genes: MetaCyc_GJSR_1315_MONOMER or MetaCyc_GJSR_72_MONOMER or MetaCyc_GJSR_1367_MONOMER
   KEGG R03037

Genes: HQ_RS04445, MetaCyc_GJSR_936_MONOMER, MetaCyc_GJSR_1315_MONOMER, MetaCyc_GJSR_72_MONOMER, MetaCyc_GJSR_1367_MONOMER